One subsystem of GCA_003479805.1 (dienerlab/2026_strain_course), a genome-scale metabolic model of an organism or community that the file does not name: 37 reactions and 9 genes.

- 2-Phospho-D-glycerate <-> H2O + Phosphoenolpyruvate in the cytosol. 2-phospho-D-glycerate hydro-lyase (phosphoenolpyruvate-forming) (EC 4.2.1.11), no gene assigned.
- H+ + ADP + Phosphoenolpyruvate -> ATP + Pyruvate in the cytosol. ATP:pyruvate 2-O-phosphotransferase (EC 2.7.1.40), encoded by QUHV01000002_1_159.
- H+ + Phosphoenolpyruvate + GDP -> Pyruvate + GTP in the cytosol. GTP:pyruvate 2-O-phosphotransferase (EC 2.7.1.40), encoded by QUHV01000002_1_159.
- H+ + Phosphoenolpyruvate + CDP -> Pyruvate + CTP in the cytosol. CTP:pyruvate 2-O-phosphotransferase (EC 2.7.1.40), encoded by QUHV01000002_1_159.
- CTP + D-fructose-6-phosphate -> H+ + CDP + D-fructose-1,6-bisphosphate in the cytosol. CTP:D-fructose-6-phosphate 1-phosphotransferase (EC 2.7.1.11), encoded by QUHV01000005_1_32.
- H2O + D-fructose-1,6-bisphosphate -> Phosphate + D-fructose-6-phosphate in the cytosol. D-Fructose-1,6-bisphosphate 1-phosphohydrolase (EC 3.1.3.11), encoded by QUHV01000018_1_11.
- ATP + D-fructose-6-phosphate -> H+ + ADP + D-fructose-1,6-bisphosphate in the cytosol. ATP:D-fructose-6-phosphate 1-phosphotransferase (EC 2.7.1.11), encoded by QUHV01000005_1_32.
- D-fructose-1,6-bisphosphate <-> Glycerone-phosphate + Glyceraldehyde3-phosphate in the cytosol. D-fructose-1,6-bisphosphate D-glyceraldehyde-3-phosphate-lyase (glycerone-phosphate-forming) (EC 4.1.2.13), encoded by QUHV01000001_1_228 or QUHV01000011_1_62.
- Glyceraldehyde3-phosphate <-> Glycerone-phosphate in the cytosol. D-glyceraldehyde-3-phosphate aldose-ketose-isomerase (EC 5.3.1.1), encoded by QUHV01000009_1_58.
- Sedoheptulose 1,7-bisphosphate <-> Glycerone-phosphate + D-Erythrose4-phosphate in the cytosol. Sedoheptulose 1,7-bisphosphate D-glyceraldehyde-3-phosphate-lyase (EC 4.1.2.13), encoded by QUHV01000001_1_228 or QUHV01000011_1_62.
- D-fructose-1-phosphate <-> Glycerone-phosphate + D-Glyceraldehyde in the cytosol. D-Fructose 1-phosphate D-glyceraldehyde-3-phosphate-lyase (EC 4.1.2.13), encoded by QUHV01000001_1_228 or QUHV01000011_1_62.
- 1,6-di-O-phosphonato-beta-D-fructofuranose <-> Glycerone-phosphate + Glyceraldehyde3-phosphate in the cytosol. beta-D-fructose-1,6-bisphosphate D-glyceraldehyde-3-phosphate-lyase (glycerone-phosphate-forming) (EC 4.1.2.13), encoded by QUHV01000001_1_228 or QUHV01000011_1_62.
- Phosphate + NAD + Glyceraldehyde3-phosphate <-> H+ + NADH + 1,3-Bisphospho-D-glycerate in the cytosol. D-Glyceraldehyde-3-phosphate:NAD+ oxidoreductase(phosphorylating) (EC 1.2.1.12), encoded by QUHV01000009_1_60.
- ATP + 3-Phosphoglycerate <-> ADP + 1,3-Bisphospho-D-glycerate in the cytosol. ATP:3-phospho-D-glycerate 1-phosphotransferase (EC 2.7.2.3), encoded by QUHV01000009_1_59.
- UTP + D-fructose-6-phosphate -> H+ + UDP + D-fructose-1,6-bisphosphate in the cytosol. UTP:D-fructose-6-phosphate 1-phosphotransferase (EC 2.7.1.11), encoded by QUHV01000005_1_32.
- ITP + D-fructose-6-phosphate -> H+ + IDP + D-fructose-1,6-bisphosphate in the cytosol. ITP:D-fructose-6-phosphate 1-phosphotransferase (EC 2.7.1.11), encoded by QUHV01000005_1_32.
- H+ + Phosphoenolpyruvate + IDP -> Pyruvate + ITP in the cytosol. ITP:pyruvate 2-O-phosphotransferase (EC 2.7.1.40), encoded by QUHV01000002_1_159.
- ITP + Sedoheptulose7-phosphate -> H+ + IDP + Sedoheptulose 1,7-bisphosphate in the cytosol. ITP:Sedoheptulose 7-phosphate 1-phosphotransferase (EC 2.7.1.11), encoded by QUHV01000005_1_32.
- ITP + D-Tagatose 6-phosphate -> H+ + IDP + D-Tagatose 1,6-biphosphate in the cytosol. ITP:D-Tagatose 6-phosphate 1-phosphotransferase (EC 2.7.1.11), encoded by QUHV01000005_1_32.
- ITP + 6-O-phosphonato-beta-D-fructofuranose -> H+ + IDP + 1,6-di-O-phosphonato-beta-D-fructofuranose in the cytosol. ITP:D-fructose-6-phosphate 1-phosphotransferase (EC 2.7.1.11), encoded by QUHV01000005_1_32.
- H2O + 1,6-di-O-phosphonato-beta-D-fructofuranose -> Phosphate + 6-O-phosphonato-beta-D-fructofuranose in the cytosol. beta-D-Fructose 1,6-bisphosphate 1-phosphohydrolase (EC 3.1.3.11), encoded by QUHV01000018_1_11.
- CTP + 6-O-phosphonato-beta-D-fructofuranose -> H+ + CDP + 1,6-di-O-phosphonato-beta-D-fructofuranose in the cytosol. CTP:D-fructose-6-phosphate 1-phosphotransferase (EC 2.7.1.11), encoded by QUHV01000005_1_32.
- H2O + 1,6-di-O-phosphonato-beta-D-fructofuranose -> Phosphate + D-fructose-6-phosphate in the cytosol. Fructose-bisphosphatase (EC 3.1.3.11), encoded by QUHV01000018_1_11.
- UTP + 6-O-phosphonato-beta-D-fructofuranose -> H+ + UDP + 1,6-di-O-phosphonato-beta-D-fructofuranose in the cytosol. UTP:D-fructose-6-phosphate 1-phosphotransferase (EC 2.7.1.11), encoded by QUHV01000005_1_32.
- ATP + 6-O-phosphonato-beta-D-fructofuranose -> H+ + ADP + 1,6-di-O-phosphonato-beta-D-fructofuranose in the cytosol. ATP:D-fructose-6-phosphate 1-phosphotransferase (EC 2.7.1.11), encoded by QUHV01000005_1_32.
- CTP + Sedoheptulose7-phosphate -> H+ + CDP + Sedoheptulose 1,7-bisphosphate in the cytosol. CTP:Sedoheptulose 7-phosphate 1-phosphotransferase (EC 2.7.1.11), encoded by QUHV01000005_1_32.
- CTP + D-Tagatose 6-phosphate -> H+ + CDP + D-Tagatose 1,6-biphosphate in the cytosol. CTP:D-Tagatose 6-phosphate 1-phosphotransferase (EC 2.7.1.11), encoded by QUHV01000005_1_32.
- H+ + UDP + Phosphoenolpyruvate -> UTP + Pyruvate in the cytosol. UTP:pyruvate 2-O-phosphotransferase (EC 2.7.1.40), encoded by QUHV01000002_1_159.
- UTP + Sedoheptulose7-phosphate -> H+ + UDP + Sedoheptulose 1,7-bisphosphate in the cytosol. UTP:Sedoheptulose 7-phosphate 1-phosphotransferase (EC 2.7.1.11), encoded by QUHV01000005_1_32.
- UTP + D-Tagatose 6-phosphate -> H+ + UDP + D-Tagatose 1,6-biphosphate in the cytosol. UTP:D-Tagatose 6-phosphate 1-phosphotransferase (EC 2.7.1.11), encoded by QUHV01000005_1_32.
- H+ + Phosphoenolpyruvate + dADP -> Pyruvate + dATP in the cytosol. dATP:pyruvate 2-O-phosphotransferase (EC 2.7.1.40), encoded by QUHV01000002_1_159.
- H+ + Phosphoenolpyruvate + dGDP -> Pyruvate + dGTP in the cytosol. dGTP:pyruvate 2-O-phosphotransferase (EC 2.7.1.40), encoded by QUHV01000002_1_159.
- H+ + Phosphoenolpyruvate + NDP -> Pyruvate + NTP in the cytosol. NTP:pyruvate O2-phosphotransferase (EC 2.7.1.40), encoded by QUHV01000002_1_159.
- 2-Phospho-D-glycerate <-> 3-Phosphoglycerate in the cytosol. 2-Phospho-D-glycerate 2,3-phosphomutase (EC 5.4.2.12), encoded by QUHV01000009_1_57.
- ATP + Sedoheptulose7-phosphate -> H+ + ADP + Sedoheptulose 1,7-bisphosphate in the cytosol. ATP:Sedoheptulose 7-phosphate 1-phosphotransferase (EC 2.7.1.11), encoded by QUHV01000005_1_32.
- ATP + D-Tagatose 6-phosphate -> H+ + ADP + D-Tagatose 1,6-biphosphate in the cytosol. ATP:D-tagatose-6-phosphate 1-phosphotransferase (EC 2.7.1.11), encoded by QUHV01000005_1_32.
- 3-Phospho-D-erythronate <-> H2O + Phosphoenol-4-deoxy-3-tetrulosonate in the cytosol. 3-Phospho-D-erythronate hydro-lyase (EC 4.2.1.11), no gene assigned.

Genes: QUHV01000002_1_159, QUHV01000005_1_32, QUHV01000018_1_11, QUHV01000009_1_58, QUHV01000009_1_60, QUHV01000001_1_228, QUHV01000011_1_62, QUHV01000009_1_59, QUHV01000009_1_57

Subsystem: glycolysis II (from fructose 6-phosphate)